One subsystem of Generated by homology with MetaCyc database (JunGeng/Microbiota-D3), a genome-scale metabolic model of Bacteroides uniformis ATCC 8492: 5 reactions and 6 genes.

reaction | equation | compartment | EC | gene rule | PMID
UDP-2-acetamido-2-deoxy-ribo-hexuluronate aminotransferase | 2-oxoglutarate + UDP-2-acetamido-3-amino-2,3-dideoxy-alpha-D-glucuronate <-> UDP-2-acetamido-2-deoxy-alpha-D-ribo-hex-3-uluronate + L-glutamate | system | 2.6.1.98 | QWU49_RS16620 | 19282284, 19348502, 20604544
UDP-2-acetamido-3-amino-2,3-dideoxy-glucuronate N-acetyltransferase | acetyl-CoA + UDP-2-acetamido-3-amino-2,3-dideoxy-alpha-D-glucuronate -> CoA + UDP-2,3-diacetamido-2,3-dideoxy-alpha-D-glucuronate + H+ | system | 2.3.1.201 | QWU49_RS16615 | -
UDP-2,3-diacetamido-2,3-dideoxyglucuronic acid 2-epimerase | UDP-2,3-diacetamido-2,3-dideoxy-alpha-D-glucuronate -> UDP-2,3-diacetamido-2,3-dideoxy-alpha-D-mannuronate | system | 5.1.3.23 | wecB or QWU49_RS12630 | -
UDP-N-acetyl-alpha-D-glucosamine 6-dehydrogenase;UDP-N-acetylglucosamine 6-dehydrogenase | 2 NAD+ + UDP-N-acetyl-alpha-D-glucosamine + H2O -> 2 NADH + 3 H+ + UDP-N-acetyl-alpha-D-glucosaminouronate | system | 1.1.1.136 | QWU49_RS16610 | -
UDP-N-acetyl-2-amino-2-deoxyglucuronate dehydrogenase | NAD+ + UDP-N-acetyl-alpha-D-glucosaminouronate -> UDP-2-acetamido-2-deoxy-alpha-D-ribo-hex-3-uluronate + NADH + H+ | system | 1.1.1.335 | QWU49_RS16625 | 19282284, 19348502, 20690587, 21241053

Subsystem: UDP-2,3-diacetamido-2,3-dideoxy-alpha-D-mannuronate biosynthesis